cyanide degradation in an organism or community that the file does not name
Subsystem of Mada85 (Talon-Jost/SynCom), a genome-scale metabolic model of an organism or community that the file does not name. It holds 3 reactions.

reaction | equation | compartment | EC | gene rule | PMID
rxn02041_c0: Cysteine hydrogen-sulfide-lyase (adding HCN) | HCN + Cysteine <=> H+ + H2S + L-3-Cyanoalanine | cytosol | 4.4.1.9 | - | -
rxn02516_c0: L-cysteine hydrogen-sulfide-lyase (adding HCN) | L-Cysteine + HCN => H+ + H2S + L-3-Cyanoalanine | cytosol | 4.4.1.9 | - | -
rxn15370_c0: Cysteine hydrogen-sulfide-lyase (adding HCN) | HCN + D-Cysteine => H+ + H2S + L-3-Cyanoalanine | cytosol | 4.4.1.9 | - | -